Rhizobium_leguminosarum_2A1_SEED_model (elenagasl/regolith-fertilization-models): Cyanoamino acid metabolism
Organism: Rhizobium leguminosarum
3 reactions and 10 genes.
The model file names no subsystems; reactions are grouped by the subsystem or pathway that their identifiers have in BiGG, VMH, KEGG or MetaCyc, so a group may be only a fragment of its pathway.

1. (5-Glutamyl)-peptide:amino-acid 5-glutamyltransferase, EC 2.3.2.2
   L-Glutamate + L-3-Cyanoalanine ⇌ H2O + gamma-Glutamyl-beta-cyanoalanine  (cytosol_0)
   Genes: fig|384.1066.peg.1141 or fig|384.1066.peg.1140 or fig|384.1066.peg.253 or fig|384.1066.peg.7952 or fig|384.1066.peg.5915

2. formamide hydro lyase cyanide forming, EC 2.7.1.59, 4.2.1.66, 5.1.3.8
   Formamide ⇌ H2O + HCN  (cytosol_0)
   Genes: fig|384.1066.peg.7067 or fig|384.1066.peg.7702 or fig|384.1066.peg.1928

3. (Z)-phenylacetaldehyde-oxime hydro-lyase, EC 4.99.1.7
   (Z)-Phenylacetaldehyde oxime ⇌ H2O + Benzyl cyanide  (cytosol_0)
   Genes: fig|384.1066.peg.7850 or fig|384.1066.peg.3135